Organism: Homo sapiens
Category: Metabolite Pathway / Drug Action

Pathway: Lorpiprazole Drug Metabolism Action Pathway (SMP0144365, PW146033)